Sialic Acid Metabolism in Campylobacter jejuni subsp. jejuni NCTC 11168 = ATCC 700819
Subsystem of Campylobacter_jejuni_subsp._jejuni_NCTC_11168_SEED_model (yw595/SEED), a genome-scale metabolic model of Campylobacter jejuni subsp. jejuni NCTC 11168 = ATCC 700819. It holds 6 reactions and 6 genes.

reaction | equation | compartment | EC | gene rule | PMID
rxn03638: Acetyl-CoA:D-glucosamine-1-phosphate N-acetyltransferase | Acetyl-CoA + D-Glucosamine1-phosphate → CoA + H+ + N-Acetyl-D-glucosamine1-phosphate | cytosol | 2.3.1.4 | peg.760 | -
rxn00293: UTP:N-acetyl-alpha-D-glucosamine-1-phosphate uridylyltransferase | UTP + N-Acetyl-D-glucosamine1-phosphate ⇌ PPi + UDP-N-acetylglucosamine | cytosol | 2.7.7.23 | peg.760 | -
rxn00297: UDP-N-acetyl-D-glucosamine 2-epimerase | UDP-N-acetylglucosamine ⇌ UDP-N-acetyl-D-mannosamine | cytosol | 5.1.3.14 | peg.1068 | -
rxn01316: N-Acetylneuraminate pyruvate-lyase (pyruvate-phosphorylating) | H2O + Phosphoenolpyruvate + N-Acetyl-D-mannosamine → Phosphate + H+ + Neu5Ac | cytosol | 2.5.1.56 | peg.1067 | -
rxn00827: CTP:N-acylneuraminate cytidylyltransferase | CTP + Neu5Ac → PPi + CMP-N-acetylneuraminate | cytosol | 2.7.7.43 | peg.1069 | -
rxn01485: D-Glucosamine 1-phosphate 1,6-phosphomutase | D-Glucosamine1-phosphate ⇌ D-Glucosamine phosphate | cytosol | 5.4.2.2 | (peg.1676) or (peg.328) | -

Genes: peg.760, peg.1068, peg.1067, peg.1676, peg.328, peg.1069